Butanoate metabolism in Klebsiella pneumoniae KCTC 2242
Subsystem of Path2Models BMID000000142801, a genome-scale metabolic model of Klebsiella pneumoniae KCTC 2242. It holds 24 reactions and 53 genes.
The model assigns no subsystems; reactions are grouped by the KEGG pathway of their KEGG reaction, so a group may be only a fragment of its pathway. Arrows are two-way because the pipeline did not curate directions.

1. Butanoyl-CoA:oxygen 2-oxidoreductase (MNXR54960_i), EC 1.3.3.6, 1.3.8.1, 1.3.8.7, 1.3.99.-, 1.3.99.2, 1.3.99.3
   H(+) + crotonoyl-CoA(4-) + FADH2 ⇌ H(+) + butanoyl-CoA + FAD  (intracellular)
   Genes: KPN2242_03590

2. butanal:NAD+ oxidoreductase (CoA-acylating) (MNXR5687_i), EC 1.2.1.10, 1.2.1.57
   H(+) + NADH(2-) + butanoyl-CoA ⇌ butanal + CoA + NAD(+)  (intracellular)
   Genes: KPN2242_13545 or KPN2242_14015

3. (S)-3-Hydroxybutanoyl-CoA:NAD+ oxidoreductase (MNXR2899_i), EC 1.1.1.157, 1.1.1.211, 1.1.1.35
   H(+) + NADH(2-) + acetoacetyl-CoA(4-) ⇌ (S)-3-hydroxybutanoyl-CoA(4-) + NAD(+)  (intracellular)
   Genes: KPN2242_16710 or KPN2242_24700 or KPN2242_10160 or KPN2242_13235

4. (S)-3-Hydroxybutanoyl-CoA hydro-lyase (MNXR1863_i), EC 4.2.1.-, 4.2.1.116, 4.2.1.17, 4.2.1.55
   H2O + crotonoyl-CoA(4-) ⇌ (S)-3-hydroxybutanoyl-CoA(4-)  (intracellular)
   Genes: KPN2242_10150 or KPN2242_16710 or KPN2242_24700

5. (S)-3-Hydroxybutanoyl-CoA 3-epimerase (MNXR6494_i), EC 5.1.2.3
   (R)-3-hydroxybutanoyl-CoA(4-) ⇌ (S)-3-hydroxybutanoyl-CoA(4-)  (intracellular)
   Genes: KPN2242_16710 or KPN2242_24700

6. (S)-3-Hydroxybutanoyl-CoA:NADP+ oxidoreductase (MNXR5688_i), EC 1.1.1.157, 1.1.1.35
   H(+) + acetoacetyl-CoA(4-) + NADPH ⇌ (S)-3-hydroxybutanoyl-CoA(4-) + NADP(+)  (intracellular)
   Genes: KPN2242_10160 or KPN2242_13235 or KPN2242_16710 or KPN2242_24700

7. Succinate-semialdehyde:NADP+ oxidoreductase (MNXR4910_i), EC 1.2.1.16, 1.2.1.79
   2 H(+) + succinate(2-) + NADPH ⇌ 4-oxobutanoate + H2O + NADP(+)  (intracellular)
   Genes: KPN2242_01995 or KPN2242_03700 or KPN2242_08120

8. Succinate-semialdehyde:NAD+ oxidoreductase (MNXR4909_i), EC 1.2.1.16, 1.2.1.24
   2 H(+) + NADH(2-) + succinate(2-) ⇌ 4-oxobutanoate + H2O + NAD(+)  (intracellular)
   Genes: KPN2242_01995 or KPN2242_03700 or KPN2242_08120

9. (R)-3-Hydroxybutanoate:NAD+ oxidoreductase (MNXR943_i), EC 1.1.1.30
   (R)-3-hydroxybutanoate + NAD(+) ⇌ H(+) + NADH(2-) + acetoacetate  (intracellular)
   Genes: KPN2242_13245

10. succinyl-CoA:acetoacetate CoA-transferase (MNXR3946_i), EC 2.8.3.5
   acetoacetate + succinyl-CoA(5-) ⇌ acetoacetyl-CoA(4-) + succinate(2-)  (intracellular)
   Genes: KPN2242_13220 or KPN2242_13225

11. Acetyl-CoA:acetyl-CoA C-acetyltransferase (MNXR341_i), EC 2.3.1.16, 2.3.1.9
   CoA + acetoacetyl-CoA(4-) ⇌ 2 acetyl-CoA(4-)  (intracellular)
   Genes: KPN2242_11375 or KPN2242_13230 or KPN2242_16290 or KPN2242_19295

12. Acetyl-CoA:formate C-acetyltransferase (MNXR4175_i), EC 1.97.1.4, 2.3.1.54
   CoA + pyruvate ⇌ acetyl-CoA(4-) + formate  (intracellular)
   Genes: KPN2242_07105 or KPN2242_07725 or KPN2242_14405 or KPN2242_03030 or KPN2242_03035 or KPN2242_03040 or KPN2242_03735 or KPN2242_03740 or KPN2242_03745 or KPN2242_03750

13. Butanoyl-CoA:acetate CoA-transferase (MNXR980_i), EC 2.8.3.8
   acetyl-CoA(4-) + butyrate ⇌ butanoyl-CoA + acetate  (intracellular)
   Genes: KPN2242_16275 or KPN2242_16280

14. Butanoyl-CoA:(acceptor) 2,3-oxidoreductase (MNXR410_i), EC 1.3.1.44, 1.3.8.1, 1.3.99.2
   H(+) + NADH(2-) + crotonoyl-CoA(4-) ⇌ butanoyl-CoA + NAD(+)  (intracellular)
   Genes: KPN2242_03590

15. Butanoate:CoA ligase (AMP-forming) (MNXR2039_i), EC 6.2.1.2, 6.2.1.30
   diphosphate(3-) + AMP + butanoyl-CoA ⇌ CoA + ATP + butyrate  (intracellular)
   Genes: KPN2242_16275 or KPN2242_16280

16. (R)-Malate:NAD+ oxidoreductase (decarboxylating) (MNXR3382_i), EC 1.1.1.83
   (R)-malate(2-) + NAD(+) ⇌ NADH(2-) + CO(2) + pyruvate  (intracellular)
   Genes: KPN2242_08135

17. pyruvate:pyruvate acetaldehydetransferase (decarboxylating) (MNXR392_i), EC 2.2.1.6, 4.1.3.18
   H(+) + 2 pyruvate ⇌ CO(2) + 2-acetyllactate  (intracellular)
   Genes: KPN2242_02845 or KPN2242_02850 or KPN2242_13260 or KPN2242_18385 or KPN2242_23450 or KPN2242_23455 or KPN2242_24350 or KPN2242_24355

18. 2-Acetolactate carboxy-lyase (MNXR391_i), EC 4.1.1.5
   H(+) + 2-acetyllactate ⇌ CO(2) + (R)-acetoin  (intracellular)
   Genes: KPN2242_13255

19. (R,R)-Butane-2,3-diol:NAD+ oxidoreductase (MNXR5668_i), EC 1.1.1.4
   H(+) + NADH(2-) + (R)-acetoin ⇌ (R,R)-butane-2,3-diol + NAD(+)  (intracellular)
   Genes: KPN2242_13265

20. (R)-Acetoin:NAD+ oxidoreductase (MNXR9072_i), EC 1.1.1.303, 1.1.1.4, 1.1.1.5
   H(+) + NADH(2-) + butane-2,3-dione ⇌ (R)-acetoin + NAD(+)  (intracellular)
   Genes: KPN2242_13265

21. pyruvate:ferredoxin 2-oxidoreductase (CoA-acetylating) (MNXR56605_i), EC 1.2.7.-, 1.2.7.1
   H(+) + CO(2) + reduced ferredoxin + acetyl-CoA(4-) ⇌ CoA + oxidized ferredoxin + pyruvate  (intracellular)
   Genes: KPN2242_03030 or KPN2242_03035 or KPN2242_03040 or KPN2242_03735 or KPN2242_03740 or KPN2242_03745 or KPN2242_03750 or KPN2242_07105 or KPN2242_07725 or KPN2242_14405 or KPN2242_10005

22. 4-aminobutyrate transaminase (pyruvate dependent) (MNXR22781_i), EC 2.6.1.-, 2.6.1.96
   4-oxobutanoate + L-alanine zwitterion ⇌ 4-aminobutanoate + pyruvate  (intracellular)
   Genes: KPN2242_03695 or KPN2242_22135

23. 4-aminobutanoate:2-oxoglutarate aminotransferase (MNXR30569_i), EC 2.6.1.19
   4-oxobutanoate + L-glutamate ⇌ 4-aminobutanoate + 2-oxoglutarate  (intracellular)
   Genes: KPN2242_03695 or KPN2242_22135

24. Succinate:ubiquinone oxidoreductase (MNXR35686_i), EC 1.3.5.1
   succinate(2-) + Ubiquinone ⇌ Ubiquinol + fumarate(2-)  (intracellular)
   Genes: KPN2242_00820 or KPN2242_00825 or KPN2242_00830 or KPN2242_00835 or KPN2242_06490 or KPN2242_06495 or KPN2242_06500 or KPN2242_06505 or KPN2242_10530

Genes: KPN2242_03590, KPN2242_16710, KPN2242_24700, KPN2242_10160, KPN2242_13235, KPN2242_10150, KPN2242_11375, KPN2242_13230, KPN2242_16290, KPN2242_19295, KPN2242_13245, KPN2242_13220, KPN2242_13225, KPN2242_01995, KPN2242_03700, KPN2242_08120, KPN2242_03695, KPN2242_22135, KPN2242_02845, KPN2242_02850, KPN2242_13260, KPN2242_18385, KPN2242_23450, KPN2242_23455, KPN2242_24350, KPN2242_24355, KPN2242_07105, KPN2242_07725, KPN2242_14405, KPN2242_03030, KPN2242_03035, KPN2242_03040, KPN2242_03735, KPN2242_03740, KPN2242_03745, KPN2242_03750, KPN2242_13545, KPN2242_14015, KPN2242_16275, KPN2242_16280, KPN2242_08135, KPN2242_13255, KPN2242_13265, KPN2242_10005, KPN2242_00820, KPN2242_00825, KPN2242_00830, KPN2242_00835, KPN2242_06490, KPN2242_06495, KPN2242_06500, KPN2242_06505, KPN2242_10530